One subsystem of AGORA 1.03 Campylobacter upsaliensis JV21, a genome-scale metabolic model of Campylobacter upsaliensis JV21: 3 reactions and 2 genes.

1. NADPH protein-disulfide oxidoreductase
   NADP+ + Protein dithiol ⇌ H+ + NADPH + Protein disulfide  (cytosol)
   Genes: 888826.3.peg.1476

2. RE3351C
   5-Hydroxyisourate + H2O ⇌ (R)-Allantoin + CO2  (cytosol)

3. Peptide-methionine thioredoxin-disulfide S-oxidoreductase
   H2O + Peptide-L-methionine + Oxidized thioredoxin ⇌ Peptide-L-methionine (R)-S-oxide + Reduced thioredoxin  (cytosol)
   Genes: 888826.3.peg.712

Subsystem: Others